673.18 (emmamglass/ProbioticsAndWomensHealth): Glucosinolate biosynthesis
Organism: Grimontia hollisae
6 reactions and 1 gene.
The model file names no subsystems; reactions are grouped by the subsystem or pathway that their identifiers have in BiGG, VMH, KEGG or MetaCyc, so a group may be only a fragment of its pathway.
Gene identifiers with a prefix, such as gho:AL542_11735, appear to be sequence matches in KEGG and can belong to other species.

1. 2-(2'-methylthio)ethylmalate hydroxymutase, EC 5.4.4.-
   2-(2'-Methylthio)ethylmalate ⇌ 3-(2'-Methylthio)ethylmalate  (cytosol)
   Genes: gho:AL542_11735

2. 2-(3'-methylthio)heptylmalate hydroxymutase, EC 5.4.4.-
   2-(7'-Methylthio)heptylmalate ⇌ 3-(7'-Methylthio)heptylmalate  (cytosol)
   Genes: gho:AL542_11735

3. 2-(3'-methylthio)butylmalate hydroxymutase, EC 5.4.4.-
   2-(4'-Methylthio)butylmalate ⇌ 3-(4'-Methylthio)butylmalate  (cytosol)
   Genes: gho:AL542_11735

4. 2-(3'-methylthio)pentylmalate hydroxymutase, EC 5.4.4.-
   2-(5'-Methylthio)pentylmalate ⇌ 3-(5'-Methylthio)pentylmalate  (cytosol)
   Genes: gho:AL542_11735

5. 2-(3'-methylthio)hexylmalate hydroxymutase, EC 5.4.4.-
   2-(6'-Methylthio)hexylmalate ⇌ 3-(6'-Methylthio)hexylmalate  (cytosol)
   Genes: gho:AL542_11735

6. 2-(3'-methylthio)propylmalate hydroxymutase, EC 5.4.4.-
   2-(3'-Methylthio)propylmalate ⇌ 3-(3'-Methylthio)propylmalate  (cytosol)
   Genes: gho:AL542_11735